Transport, Outer Membrane Porin in an organism or community that the file does not name (part 1 of 2)
Subsystem of C3R12 (sirno/niche_expansion_data), a genome-scale metabolic model of an organism or community that the file does not name. It holds 225 reactions and 10 genes.
The model file names no subsystems; reactions are grouped by the subsystem or pathway that their identifiers have in BiGG, VMH, KEGG or MetaCyc, so a group may be only a fragment of its pathway.

reaction | equation | compartment | EC | gene rule | PMID
12PPDRtex: (R)-Propane-1,2-diol transport via diffusion (extracellular to periplasm) | (R)-Propane-1,2-diol [extracellular space] <=> (R)-Propane-1,2-diol [periplasm] | several | - | SEED_fig_6666666_304729_peg_3450 or SEED_fig_6666666_304729_peg_3496 or SEED_fig_6666666_304729_peg_3821 | -
12PPDStex: (S)-Propane-1,2-diol transport via diffusion (extracellular to periplasm) | (S)-Propane-1,2-diol [extracellular space] <=> (S)-Propane-1,2-diol [periplasm] | several | - | SEED_fig_6666666_304729_peg_3450 or SEED_fig_6666666_304729_peg_3496 or SEED_fig_6666666_304729_peg_3821 | -
23CAMPtex: 23cAMP transport via diffusion (extracellular to periplasm) | 2',3'-Cyclic AMP [extracellular space] <=> 2',3'-Cyclic AMP [periplasm] | several | - | SEED_fig_6666666_304729_peg_3450 or SEED_fig_6666666_304729_peg_3496 or SEED_fig_6666666_304729_peg_3821 | -
23CCMPtex: 23cCMP transport via diffusion (extracellular to periplasm) | 2',3'-Cyclic CMP [extracellular space] <=> 2',3'-Cyclic CMP [periplasm] | several | - | SEED_fig_6666666_304729_peg_3450 or SEED_fig_6666666_304729_peg_3496 or SEED_fig_6666666_304729_peg_3821 | -
23CGMPtex: 23cGMP transport via diffusion (extracellular to periplasm) | 2',3'-Cyclic GMP [extracellular space] <=> 2',3'-Cyclic GMP [periplasm] | several | - | SEED_fig_6666666_304729_peg_3450 or SEED_fig_6666666_304729_peg_3496 or SEED_fig_6666666_304729_peg_3821 | -
23CUMPtex: 23cUMP transport via diffusion (extracellular to periplasm) | 2',3'-Cyclic UMP [extracellular space] <=> 2',3'-Cyclic UMP [periplasm] | several | - | SEED_fig_6666666_304729_peg_3450 or SEED_fig_6666666_304729_peg_3496 or SEED_fig_6666666_304729_peg_3821 | -
23DAPPAtex: 2,3-diaminopropionate transport via diffusion | 2,3-diaminopropionate [extracellular space] <=> 2,3-diaminopropionate [periplasm] | several | - | SEED_fig_6666666_304729_peg_3450 or SEED_fig_6666666_304729_peg_3496 or SEED_fig_6666666_304729_peg_3821 | -
34dhpactex: Dihydroxyphenylacetaldehyde transport via diffusion (extracellular to periplasm) | 3,4-Dihydroxyphenylacetaldehyde [extracellular space] <=> 3,4-Dihydroxyphenylacetaldehyde [periplasm] | several | - | SEED_fig_6666666_304729_peg_3450 or SEED_fig_6666666_304729_peg_3496 or SEED_fig_6666666_304729_peg_3821 | -
3AMPtex: 3AMP transport via diffusion (extracellular to periplasm) | 3'-AMP [extracellular space] <=> 3'-AMP [periplasm] | several | - | SEED_fig_6666666_304729_peg_3450 or SEED_fig_6666666_304729_peg_3496 or SEED_fig_6666666_304729_peg_3821 | -
3CMPtex: 3CMP transport via diffusion (extracellular to periplasm) | 3'-cmp [extracellular space] <=> 3'-cmp [periplasm] | several | - | SEED_fig_6666666_304729_peg_3450 or SEED_fig_6666666_304729_peg_3496 or SEED_fig_6666666_304729_peg_3821 | -
3GMPtex: 3GMP transport via diffusion (extracellular to periplasm) | 3'-GMP [extracellular space] <=> 3'-GMP [periplasm] | several | - | SEED_fig_6666666_304729_peg_3450 or SEED_fig_6666666_304729_peg_3496 or SEED_fig_6666666_304729_peg_3821 | -
3hoxpactex: 3 hydroxyphenylacetic acid transport via diffusion extracellular to periplasm | 3 Hydroxyphenylacetic acid [extracellular space] <=> 3 Hydroxyphenylacetic acid [periplasm] | several | - | SEED_fig_6666666_304729_peg_3450 or SEED_fig_6666666_304729_peg_3496 or SEED_fig_6666666_304729_peg_3821 | -
3PEPTtex: LalaDgluMdap (tripeptide) transport via diffusion (extracellular to periplasm) | L-alanine-D-glutamate-meso-2,6-diaminoheptanedioate [extracellular space] <=> L-alanine-D-glutamate-meso-2,6-diaminoheptanedioate [periplasm] | several | - | SEED_fig_6666666_304729_peg_3450 or SEED_fig_6666666_304729_peg_3496 or SEED_fig_6666666_304729_peg_3821 | -
3UMPtex: 3UMP transport via diffusion (extracellular to periplasm) | 3'-UMP [extracellular space] <=> 3'-UMP [periplasm] | several | - | SEED_fig_6666666_304729_peg_3450 or SEED_fig_6666666_304729_peg_3496 or SEED_fig_6666666_304729_peg_3821 | -
4HBAtex: 4-hydroxy-benzyl alcohol transport via diffusion (extracellular to periplasm) | 4-Hydroxy-benzyl alcohol [extracellular space] <=> 4-Hydroxy-benzyl alcohol [periplasm] | several | - | SEED_fig_6666666_304729_peg_1032 or SEED_fig_6666666_304729_peg_1778 | -
4PEPTtex: LalaDgluMdapDala (pentapeptide) transport via diffusion (extracellular to periplasm) | L-alanine-D-glutamate-meso-2,6-diaminoheptanedioate-D-alanine [extracellular space] <=> L-alanine-D-glutamate-meso-2,6-diaminoheptanedioate-D-alanine [periplasm] | several | - | SEED_fig_6666666_304729_peg_3450 or SEED_fig_6666666_304729_peg_3496 or SEED_fig_6666666_304729_peg_3821 | -
5DGLCNtex: 5-Dehydro-D-gluconate transport via diffusion (extracellular to periplasm) | 5-Dehydro-D-gluconate [extracellular space] <=> 5-Dehydro-D-gluconate [periplasm] | several | - | SEED_fig_6666666_304729_peg_3450 or SEED_fig_6666666_304729_peg_3496 or SEED_fig_6666666_304729_peg_3821 | -
ABUTtex: 4-aminobutyrate transport via diffusion (extracellular to periplasm) | 4-Aminobutanoate [extracellular space] <=> 4-Aminobutanoate [periplasm] | several | - | SEED_fig_6666666_304729_peg_3450 or SEED_fig_6666666_304729_peg_3496 or SEED_fig_6666666_304729_peg_3821 | -
ACACtex: Acetoacetate transport via diffusion (extracellular to periplasm) | Acetoacetate [extracellular space] <=> Acetoacetate [periplasm] | several | - | SEED_fig_6666666_304729_peg_3450 or SEED_fig_6666666_304729_peg_3496 or SEED_fig_6666666_304729_peg_3821 | -
ACALDtex: Acetaldehyde transport via diffusion (extracellular to periplasm) | Acetaldehyde [extracellular space] <=> Acetaldehyde [periplasm] | several | - | SEED_fig_6666666_304729_peg_3450 or SEED_fig_6666666_304729_peg_3496 or SEED_fig_6666666_304729_peg_3821 | -
ACGAL1Ptex: N-acetyl-D-galactosamine 1-phosphate transport via diffusion (extracellular to periplasm) | N-Acetyl-D-galactosamine 1-phosphate [extracellular space] <=> N-Acetyl-D-galactosamine 1-phosphate [periplasm] | several | - | SEED_fig_6666666_304729_peg_3450 or SEED_fig_6666666_304729_peg_3496 or SEED_fig_6666666_304729_peg_3821 | -
ACGAM1Ptex: N-acetyl-D-glucosamine 1-phosphate transport via diffusion (extracellular to periplasm) | N-Acetyl-D-glucosamine 1-phosphate [extracellular space] <=> N-Acetyl-D-glucosamine 1-phosphate [periplasm] | several | - | SEED_fig_6666666_304729_peg_3450 or SEED_fig_6666666_304729_peg_3496 or SEED_fig_6666666_304729_peg_3821 | -
ACGAtex: N-Acetyl-D-glucosamine transport via diffusion (extracellular to periplasm) | N-Acetyl-D-glucosamine [extracellular space] <=> N-Acetyl-D-glucosamine [periplasm] | several | - | SEED_fig_6666666_304729_peg_3450 or SEED_fig_6666666_304729_peg_3496 or SEED_fig_6666666_304729_peg_3821 | -
ACMANAtex: N-acetyl-D-mannosamine transport via diffusion (extracellular to periplasm) | N-Acetyl-D-mannosamine [extracellular space] <=> N-Acetyl-D-mannosamine [periplasm] | several | - | SEED_fig_6666666_304729_peg_3450 or SEED_fig_6666666_304729_peg_3496 or SEED_fig_6666666_304729_peg_3821 | -
ACMUMtex: N-acetylmuramate transport via diffusion (extracellular to periplasm) | N-Acetylmuramate [extracellular space] => N-Acetylmuramate [periplasm] | several | - | SEED_fig_6666666_304729_peg_3450 or SEED_fig_6666666_304729_peg_3496 or SEED_fig_6666666_304729_peg_3821 | -
ACSERtex: O-Acetyl-L-serine transport via diffusion (extracellular to periplasm) | O-Acetyl-L-serine [extracellular space] <=> O-Acetyl-L-serine [periplasm] | several | - | SEED_fig_6666666_304729_peg_3450 or SEED_fig_6666666_304729_peg_3496 or SEED_fig_6666666_304729_peg_3821 | -
ACtex: Acetate transport via diffusion (extracellular to periplasm) | Acetate [extracellular space] <=> Acetate [periplasm] | several | - | SEED_fig_6666666_304729_peg_1032 or SEED_fig_6666666_304729_peg_1778 or SEED_fig_6666666_304729_peg_3450 or SEED_fig_6666666_304729_peg_3496 or SEED_fig_6666666_304729_peg_3821 | -
ADEtex: Adenine transport via diffusion (extracellular to periplasm) | Adenine [extracellular space] <=> Adenine [periplasm] | several | - | SEED_fig_6666666_304729_peg_3450 or SEED_fig_6666666_304729_peg_3496 or SEED_fig_6666666_304729_peg_3821 | -
AGMtex: Agmatine transport via diffusion (extracellular to periplasm) | Agmatine [extracellular space] <=> Agmatine [periplasm] | several | - | SEED_fig_6666666_304729_peg_3450 or SEED_fig_6666666_304729_peg_3496 or SEED_fig_6666666_304729_peg_3821 | -
AKGtex: Alpha-ketoglutarate transport via diffusion (extracellular to periplasm) | 2-Oxoglutarate [extracellular space] <=> 2-Oxoglutarate [periplasm] | several | - | SEED_fig_6666666_304729_peg_3450 or SEED_fig_6666666_304729_peg_3496 or SEED_fig_6666666_304729_peg_3821 | -
ALAALAtex: D-alanyl-D-alanine (DalaDala) transport via diffusion (extracellular to periplasm) | D-Alanyl-D-alanine [extracellular space] <=> D-Alanyl-D-alanine [periplasm] | several | - | SEED_fig_6666666_304729_peg_3450 or SEED_fig_6666666_304729_peg_3496 or SEED_fig_6666666_304729_peg_3821 | -
ALAtex: L-alanine transport via diffusion (extracellular to periplasm) | L-Alanine [extracellular space] <=> L-Alanine [periplasm] | several | - | SEED_fig_6666666_304729_peg_3450 or SEED_fig_6666666_304729_peg_3496 or SEED_fig_6666666_304729_peg_3821 | -
ALLTNtex: Allantoin transport via diffusion (extracellular to periplasm) | Allantoin [extracellular space] <=> Allantoin [periplasm] | several | - | SEED_fig_6666666_304729_peg_3450 or SEED_fig_6666666_304729_peg_3496 or SEED_fig_6666666_304729_peg_3821 | -
AMPtex: AMP transport via diffusion (extracellular to periplasm) | AMP [extracellular space] <=> AMP [periplasm] | several | - | SEED_fig_6666666_304729_peg_3450 or SEED_fig_6666666_304729_peg_3496 or SEED_fig_6666666_304729_peg_3821 | -
ANHGMtex: GlcNAc-anhMurNAc transport via diffusion (extracellular to periplasm) | N-Acetyl-D-glucosamine(anhydrous)N-Acetylmuramic acid [extracellular space] <=> N-Acetyl-D-glucosamine(anhydrous)N-Acetylmuramic acid [periplasm] | several | - | SEED_fig_6666666_304729_peg_3450 or SEED_fig_6666666_304729_peg_3496 or SEED_fig_6666666_304729_peg_3821 | -
ARBtex: L-arabinose transport via diffusion (extracellular to periplasm) | L-Arabinose [extracellular space] <=> L-Arabinose [periplasm] | several | - | SEED_fig_6666666_304729_peg_3450 or SEED_fig_6666666_304729_peg_3496 or SEED_fig_6666666_304729_peg_3821 | -
ARBTtex: Arbutin transport via diffusion (extracellular to periplasm) | Arbutin [extracellular space] => Arbutin [periplasm] | several | - | SEED_fig_6666666_304729_peg_3450 or SEED_fig_6666666_304729_peg_3496 or SEED_fig_6666666_304729_peg_3821 | -
ARGtex: L-arginine transport via diffusion (extracellular to periplasm) | L-Arginine [extracellular space] <=> L-Arginine [periplasm] | several | - | SEED_fig_6666666_304729_peg_3450 or SEED_fig_6666666_304729_peg_3496 or SEED_fig_6666666_304729_peg_3821 | -
ASNtex: L-asparagine transport via diffusion (extracellular to periplasm) | L-Asparagine [extracellular space] <=> L-Asparagine [periplasm] | several | - | SEED_fig_6666666_304729_peg_3450 or SEED_fig_6666666_304729_peg_3496 or SEED_fig_6666666_304729_peg_3821 | -
ASO3tex: Arsenite transport via diffusion (extracellular to periplasm) | Arsenite [extracellular space] <=> Arsenite [periplasm] | several | - | SEED_fig_6666666_304729_peg_3450 or SEED_fig_6666666_304729_peg_3496 or SEED_fig_6666666_304729_peg_3821 | -
ASPtex: L-aspartate transport via diffusion (extracellular to periplasm) | L-Aspartate [extracellular space] <=> L-Aspartate [periplasm] | several | - | SEED_fig_6666666_304729_peg_3450 or SEED_fig_6666666_304729_peg_3496 or SEED_fig_6666666_304729_peg_3821 | -
BUTtex: Butyrate transport via diffusion (extracellular to periplasm) | Butyrate (n-C4:0) [extracellular space] <=> Butyrate (n-C4:0) [periplasm] | several | - | SEED_fig_6666666_304729_peg_1032 or SEED_fig_6666666_304729_peg_1778 or SEED_fig_6666666_304729_peg_3450 or SEED_fig_6666666_304729_peg_3496 or SEED_fig_6666666_304729_peg_3821 | -
CA2tex: Calcium (Ca+2) transport via diffusion (extracellular to periplasm) | Calcium [extracellular space] <=> Calcium [periplasm] | several | 3.6.3.8 | SEED_fig_6666666_304729_peg_1032 or SEED_fig_6666666_304729_peg_1778 or SEED_fig_6666666_304729_peg_3450 or SEED_fig_6666666_304729_peg_3496 or SEED_fig_6666666_304729_peg_3821 | -
CD2tex: Cadmium (Cd+2) transport via diffusion (extracellular to periplasm) | Cadmium [extracellular space] <=> Cadmium [periplasm] | several | - | SEED_fig_6666666_304729_peg_1032 or SEED_fig_6666666_304729_peg_1778 or SEED_fig_6666666_304729_peg_3450 or SEED_fig_6666666_304729_peg_3496 or SEED_fig_6666666_304729_peg_3821 | -
CGLYtex: L-Cysteinylglycine transport via diffusion (extracellular to periplasm) | Cys-Gly [extracellular space] <=> Cys-Gly [periplasm] | several | - | SEED_fig_6666666_304729_peg_3450 or SEED_fig_6666666_304729_peg_3496 or SEED_fig_6666666_304729_peg_3821 | -
CHLtex: Choline transport via diffusion (extracellular to periplasm) | Choline [extracellular space] <=> Choline [periplasm] | several | - | SEED_fig_6666666_304729_peg_3450 or SEED_fig_6666666_304729_peg_3496 or SEED_fig_6666666_304729_peg_3821 | -
CHTBStex: Chitobiose transport via diffusion (extracellular to periplasm) | N,N'-diacetylchitobiose [extracellular space] <=> N,N'-diacetylchitobiose [periplasm] | several | - | SEED_fig_6666666_304729_peg_3450 or SEED_fig_6666666_304729_peg_3496 or SEED_fig_6666666_304729_peg_3821 | -
CITtex: Citrate transport via diffusion (extracellular to periplasm) | Citrate [extracellular space] <=> Citrate [periplasm] | several | - | SEED_fig_6666666_304729_peg_3450 or SEED_fig_6666666_304729_peg_3496 or SEED_fig_6666666_304729_peg_3821 | -
CLtex: Chloride (Cl-1) transport via diffusion (extracellular to periplasm) | Chloride [extracellular space] <=> Chloride [periplasm] | several | - | SEED_fig_6666666_304729_peg_1032 or SEED_fig_6666666_304729_peg_1778 or SEED_fig_6666666_304729_peg_3450 or SEED_fig_6666666_304729_peg_3496 or SEED_fig_6666666_304729_peg_3821 | -
CMPtex: CMP transport via diffusion (extracellular to periplasm) | CMP [extracellular space] <=> CMP [periplasm] | several | - | SEED_fig_6666666_304729_peg_3450 or SEED_fig_6666666_304729_peg_3496 or SEED_fig_6666666_304729_peg_3821 | -
CMtex: Chloramphenicol transport via diffusion (extracellular to periplasm) | Chloramphenicol [extracellular space] <=> Chloramphenicol [periplasm] | several | - | SEED_fig_6666666_304729_peg_3450 or SEED_fig_6666666_304729_peg_3496 or SEED_fig_6666666_304729_peg_3821 | -
CO2tex: CO2 transport via diffusion (extracellular to periplasm) | CO2 [extracellular space] <=> CO2 [periplasm] | several | - | SEED_fig_6666666_304729_peg_1032 or SEED_fig_6666666_304729_peg_1778 or SEED_fig_6666666_304729_peg_3450 or SEED_fig_6666666_304729_peg_3496 or SEED_fig_6666666_304729_peg_3821 | -
COBALT2tex: Cobalt (Co+2) transport via diffusion (extracellular to periplasm) | Co2+ [extracellular space] <=> Co2+ [periplasm] | several | - | SEED_fig_6666666_304729_peg_1032 or SEED_fig_6666666_304729_peg_1778 or SEED_fig_6666666_304729_peg_3450 or SEED_fig_6666666_304729_peg_3496 or SEED_fig_6666666_304729_peg_3821 | -
CRNtex: L-carnitine transport via diffusion (extracellular to periplasm) | L-Carnitine [extracellular space] <=> L-Carnitine [periplasm] | several | - | SEED_fig_6666666_304729_peg_3450 or SEED_fig_6666666_304729_peg_3496 or SEED_fig_6666666_304729_peg_3821 | -
CU2tex: Copper (Cu+2) transport via diffusion (extracellular to periplasm) | Cu2+ [extracellular space] <=> Cu2+ [periplasm] | several | - | SEED_fig_6666666_304729_peg_1032 or SEED_fig_6666666_304729_peg_1778 or SEED_fig_6666666_304729_peg_3450 or SEED_fig_6666666_304729_peg_3496 or SEED_fig_6666666_304729_peg_3821 | -
CYANtex: Cyanide transport via diffusion (extracellular to periplasm) | Hydrogen cyanide [extracellular space] <=> Hydrogen cyanide [periplasm] | several | - | SEED_fig_6666666_304729_peg_3450 or SEED_fig_6666666_304729_peg_3496 or SEED_fig_6666666_304729_peg_3821 | -
CYStex: L-cysteine transport via diffusion (extracellular to periplasm) | L-Cysteine [extracellular space] <=> L-Cysteine [periplasm] | several | - | SEED_fig_6666666_304729_peg_3450 or SEED_fig_6666666_304729_peg_3496 or SEED_fig_6666666_304729_peg_3821 | -
CYTDtex: Cytidine transport via diffusion (extracellular to periplasm) | Cytidine [extracellular space] <=> Cytidine [periplasm] | several | - | SEED_fig_6666666_304729_peg_3450 or SEED_fig_6666666_304729_peg_3496 or SEED_fig_6666666_304729_peg_3821 | -
DALAtex: D-Alanine transport via diffusion (extracellular to periplasm) | D-Alanine [extracellular space] <=> D-Alanine [periplasm] | several | - | SEED_fig_6666666_304729_peg_3450 or SEED_fig_6666666_304729_peg_3496 or SEED_fig_6666666_304729_peg_3821 | -
DAMPtex: DAMP transport via diffusion (extracellular to periplasm) | DAMP [extracellular space] <=> DAMP [periplasm] | several | - | SEED_fig_6666666_304729_peg_3450 or SEED_fig_6666666_304729_peg_3496 or SEED_fig_6666666_304729_peg_3821 | -
DARBtex: D-arabinose transport via diffusion (extracellular to periplasm) | D Arabinose [extracellular space] <=> D Arabinose [periplasm] | several | - | SEED_fig_6666666_304729_peg_3450 or SEED_fig_6666666_304729_peg_3496 or SEED_fig_6666666_304729_peg_3821 | -
DCAtex: Decanoate transport via diffusion (extracellular to periplasm) | Decanoate (n-C10:0) [extracellular space] <=> Decanoate (n-C10:0) [periplasm] | several | - | SEED_fig_6666666_304729_peg_3450 or SEED_fig_6666666_304729_peg_3496 or SEED_fig_6666666_304729_peg_3821 | -
DCMPtex: DCMP transport via diffusion (extracellular to periplasm) | DCMP [extracellular space] <=> DCMP [periplasm] | several | - | SEED_fig_6666666_304729_peg_3450 or SEED_fig_6666666_304729_peg_3496 or SEED_fig_6666666_304729_peg_3821 | -
DDGLCNtex: 2-dehydro-3-deoxy-D-gluconate transport via diffusion (extracellular to periplasm) | 2-Dehydro-3-deoxy-D-gluconate [extracellular space] <=> 2-Dehydro-3-deoxy-D-gluconate [periplasm] | several | - | SEED_fig_6666666_304729_peg_3450 or SEED_fig_6666666_304729_peg_3496 or SEED_fig_6666666_304729_peg_3821 | -
DGMPtex: DGMP transport via diffusion (extracellular to periplasm) | DGMP [extracellular space] <=> DGMP [periplasm] | several | - | SEED_fig_6666666_304729_peg_3450 or SEED_fig_6666666_304729_peg_3496 or SEED_fig_6666666_304729_peg_3821 | -
DGSNtex: Deoxyguanosine transport via diffusion (extracellular to periplasm) | Deoxyguanosine [extracellular space] <=> Deoxyguanosine [periplasm] | several | - | SEED_fig_6666666_304729_peg_3450 or SEED_fig_6666666_304729_peg_3496 or SEED_fig_6666666_304729_peg_3821 | -
DHAtex: Dihydroxyacetone transport via diffusion (extracellular to periplasm) | Dihydroxyacetone [extracellular space] <=> Dihydroxyacetone [periplasm] | several | - | SEED_fig_6666666_304729_peg_3450 or SEED_fig_6666666_304729_peg_3496 or SEED_fig_6666666_304729_peg_3821 | -
DIMPtex: DIMP transport via diffusion (extracellular to periplasm) | DIMP [extracellular space] <=> DIMP [periplasm] | several | - | SEED_fig_6666666_304729_peg_3450 or SEED_fig_6666666_304729_peg_3496 or SEED_fig_6666666_304729_peg_3821 | -
DINStex: Deoxyinosine transport via diffusion (extracellular to periplasm) | Deoxyinosine [extracellular space] <=> Deoxyinosine [periplasm] | several | - | SEED_fig_6666666_304729_peg_3450 or SEED_fig_6666666_304729_peg_3496 or SEED_fig_6666666_304729_peg_3821 | -
D_LACtex: D-lactate transport via diffusion (extracellular to periplasm) | D-Lactate [extracellular space] <=> D-Lactate [periplasm] | several | - | SEED_fig_6666666_304729_peg_3450 or SEED_fig_6666666_304729_peg_3496 or SEED_fig_6666666_304729_peg_3821 | -
DMSOtex: Dimethyl sulfoxide transport via diffusion (extracellular to periplasm) | Dimethyl sulfoxide [extracellular space] <=> Dimethyl sulfoxide [periplasm] | several | - | SEED_fig_6666666_304729_peg_3450 or SEED_fig_6666666_304729_peg_3496 or SEED_fig_6666666_304729_peg_3821 | -
DMStex: Dimethyl sulfide transport via diffusion (extracellular to periplasm) | Dimethyl sulfide [extracellular space] <=> Dimethyl sulfide [periplasm] | several | - | SEED_fig_6666666_304729_peg_3450 or SEED_fig_6666666_304729_peg_3496 or SEED_fig_6666666_304729_peg_3821 | -
DOPAtex: Dopamine transport via diffusion (extracellular to periplasm) | Dopamine [extracellular space] <=> Dopamine [periplasm] | several | - | SEED_fig_6666666_304729_peg_3450 or SEED_fig_6666666_304729_peg_3496 or SEED_fig_6666666_304729_peg_3821 | -
DOXRBCNtex: Doxorubicin transport via diffusion (extracellular to periplasm) | Doxorubicin [extracellular space] <=> Doxorubicin [periplasm] | several | - | SEED_fig_6666666_304729_peg_3450 or SEED_fig_6666666_304729_peg_3496 or SEED_fig_6666666_304729_peg_3821 | -
DRIBtex: Deoxyribose transport via diffusion extracellular to periplasm | Deoxyribose [extracellular space] <=> Deoxyribose [periplasm] | several | - | SEED_fig_6666666_304729_peg_3496 or SEED_fig_6666666_304729_peg_3821 | -
DTMPtex: DTMP transport via diffusion (extracellular to periplasm) | DTMP [extracellular space] <=> DTMP [periplasm] | several | - | SEED_fig_6666666_304729_peg_3450 or SEED_fig_6666666_304729_peg_3496 or SEED_fig_6666666_304729_peg_3821 | -
DUMPtex: DUMP transport via diffusion (extracellular to periplasm) | DUMP [extracellular space] <=> DUMP [periplasm] | several | - | SEED_fig_6666666_304729_peg_3450 or SEED_fig_6666666_304729_peg_3496 or SEED_fig_6666666_304729_peg_3821 | -
ETHAtex: Ethanolamine transport via diffusion (extracellular) | Ethanolamine [extracellular space] <=> Ethanolamine [periplasm] | several | - | SEED_fig_6666666_304729_peg_3450 or SEED_fig_6666666_304729_peg_3496 or SEED_fig_6666666_304729_peg_3821 | -
ETOHtex: Ethanol transport via diffusion (extracellular to periplasm) | Ethanol [extracellular space] <=> Ethanol [periplasm] | several | - | SEED_fig_6666666_304729_peg_1032 or SEED_fig_6666666_304729_peg_1778 or SEED_fig_6666666_304729_peg_3450 or SEED_fig_6666666_304729_peg_3496 or SEED_fig_6666666_304729_peg_3821 | -
F6Ptex: Fructose 6-phosphate transport via diffusion (extracellular to periplasm) | D-Fructose 6-phosphate [extracellular space] <=> D-Fructose 6-phosphate [periplasm] | several | - | SEED_fig_6666666_304729_peg_3450 or SEED_fig_6666666_304729_peg_3496 or SEED_fig_6666666_304729_peg_3821 | -
FALDtex: Formaldehyde transport via diffusion (extracellular to periplasm) | Formaldehyde [extracellular space] <=> Formaldehyde [periplasm] | several | - | SEED_fig_6666666_304729_peg_3450 or SEED_fig_6666666_304729_peg_3496 or SEED_fig_6666666_304729_peg_3821 | -
FE2tex: Iron (II) transport via diffusion (extracellular to periplasm) | Fe2+ [extracellular space] <=> Fe2+ [periplasm] | several | - | SEED_fig_6666666_304729_peg_1032 or SEED_fig_6666666_304729_peg_1778 or SEED_fig_6666666_304729_peg_3450 or SEED_fig_6666666_304729_peg_3496 or SEED_fig_6666666_304729_peg_3821 | -
FE3tex: Iron (III) transport via diffusion (extracellular to periplasm) | Fe3+ [extracellular space] <=> Fe3+ [periplasm] | several | - | SEED_fig_6666666_304729_peg_1032 or SEED_fig_6666666_304729_peg_1778 or SEED_fig_6666666_304729_peg_3450 or SEED_fig_6666666_304729_peg_3496 or SEED_fig_6666666_304729_peg_3821 | -
FOAMtex: Formamide transport via diffusion extracellular to periplasm | Formamide [extracellular space] <=> Formamide [periplasm] | several | - | SEED_fig_6666666_304729_peg_3496 or SEED_fig_6666666_304729_peg_3821 | -
FORtex: Formate transport via diffusion (extracellular to periplasm) | Formate [extracellular space] <=> Formate [periplasm] | several | - | SEED_fig_6666666_304729_peg_1032 or SEED_fig_6666666_304729_peg_1778 or SEED_fig_6666666_304729_peg_3450 or SEED_fig_6666666_304729_peg_3496 or SEED_fig_6666666_304729_peg_3821 | -
FRUtex: D-fructose transport via diffusion (extracellular to periplasm) | D-Fructose [extracellular space] <=> D-Fructose [periplasm] | several | - | SEED_fig_6666666_304729_peg_3450 or SEED_fig_6666666_304729_peg_3496 or SEED_fig_6666666_304729_peg_3821 | -
FRUURtex: D-fructuronate transport via diffusion (extracellular) | D-Fructuronate [extracellular space] <=> D-Fructuronate [periplasm] | several | - | SEED_fig_6666666_304729_peg_3450 or SEED_fig_6666666_304729_peg_3496 or SEED_fig_6666666_304729_peg_3821 | -
FUCtex: L-fucose transport via diffusion (extracellular to periplasm) | L-Fucose [extracellular space] <=> L-Fucose [periplasm] | several | - | SEED_fig_6666666_304729_peg_3450 or SEED_fig_6666666_304729_peg_3496 or SEED_fig_6666666_304729_peg_3821 | -
FUMtex: Fumarate transport via diffusion (extracellular to periplasm) | Fumarate [extracellular space] <=> Fumarate [periplasm] | several | - | SEED_fig_6666666_304729_peg_3450 or SEED_fig_6666666_304729_peg_3496 or SEED_fig_6666666_304729_peg_3821 | -
FUSAtex: Fusidic acid transport via diffusion (extracellular to periplasm) | Fusidic acid [extracellular space] <=> Fusidic acid [periplasm] | several | - | SEED_fig_6666666_304729_peg_3450 or SEED_fig_6666666_304729_peg_3496 or SEED_fig_6666666_304729_peg_3821 | -
G1Ptex: D-glucose 1-phosphate transport via diffusion | D-Glucose 1-phosphate [extracellular space] <=> D-Glucose 1-phosphate [periplasm] | several | - | SEED_fig_6666666_304729_peg_3450 or SEED_fig_6666666_304729_peg_3496 or SEED_fig_6666666_304729_peg_3821 | -
G3PCtex: Glycero-3-phosphocholine transport via diffusion (extracellular to periplasm) | Sn-Glycero-3-phosphocholine [extracellular space] <=> Sn-Glycero-3-phosphocholine [periplasm] | several | - | SEED_fig_6666666_304729_peg_3450 or SEED_fig_6666666_304729_peg_3496 or SEED_fig_6666666_304729_peg_3821 | -
G3PEtex: Glycero-3-phosphoethanolamine transport via diffusion (extracellular to periplasm) | Sn-Glycero-3-phosphoethanolamine [extracellular space] <=> Sn-Glycero-3-phosphoethanolamine [periplasm] | several | - | SEED_fig_6666666_304729_peg_3450 or SEED_fig_6666666_304729_peg_3496 or SEED_fig_6666666_304729_peg_3821 | -
G3PGtex: Glycerophoglycerol transport via diffusion (extracellular to periplasm) | Glycerophosphoglycerol [extracellular space] <=> Glycerophosphoglycerol [periplasm] | several | - | SEED_fig_6666666_304729_peg_3450 or SEED_fig_6666666_304729_peg_3496 or SEED_fig_6666666_304729_peg_3821 | -
G3PItex: Glycero-3-phospho-1-inositol transport via diffusion (extracellular to periplasm) | Sn-Glycero-3-phospho-1-inositol [extracellular space] <=> Sn-Glycero-3-phospho-1-inositol [periplasm] | several | - | SEED_fig_6666666_304729_peg_3450 or SEED_fig_6666666_304729_peg_3496 or SEED_fig_6666666_304729_peg_3821 | -
G3PStex: Glycerophosphserine transport via diffusion (extracellular to periplasm) | Glycerophosphoserine [extracellular space] <=> Glycerophosphoserine [periplasm] | several | - | SEED_fig_6666666_304729_peg_3450 or SEED_fig_6666666_304729_peg_3496 or SEED_fig_6666666_304729_peg_3821 | -
G6Ptex: Glucose 6-phosphate transport via diffusion (extracellular to periplasm) | D-Glucose 6-phosphate [extracellular space] <=> D-Glucose 6-phosphate [periplasm] | several | - | SEED_fig_6666666_304729_peg_3450 or SEED_fig_6666666_304729_peg_3496 or SEED_fig_6666666_304729_peg_3821 | -
GAL1Ptex: D-galactose 1-phosphate transport via diffusion (extracellular to periplasm) | Alpha-D-Galactose 1-phosphate [extracellular space] <=> Alpha-D-Galactose 1-phosphate [periplasm] | several | - | SEED_fig_6666666_304729_peg_3450 or SEED_fig_6666666_304729_peg_3496 or SEED_fig_6666666_304729_peg_3821 | -
GALBDtex: Beta D-galactose transport via diffusion (extracellular to periplasm) | Beta D-Galactose [extracellular space] <=> Beta D-Galactose [periplasm] | several | - | SEED_fig_6666666_304729_peg_3450 or SEED_fig_6666666_304729_peg_3496 or SEED_fig_6666666_304729_peg_3821 | -
GALCTtex: D-galactarte transport via diffusion (extracellular to periplasm) | D-Galactarate [extracellular space] <=> D-Galactarate [periplasm] | several | - | SEED_fig_6666666_304729_peg_3450 or SEED_fig_6666666_304729_peg_3496 or SEED_fig_6666666_304729_peg_3821 | -
GALtex: D-galactose transport via diffusion (extracellular to periplasm) | D-Galactose [extracellular space] <=> D-Galactose [periplasm] | several | - | SEED_fig_6666666_304729_peg_3450 or SEED_fig_6666666_304729_peg_3496 or SEED_fig_6666666_304729_peg_3821 | -
GALTtex: Galactitol transport via diffusion (extracellular to periplasm) | Galactitol [extracellular space] <=> Galactitol [periplasm] | several | - | SEED_fig_6666666_304729_peg_3450 or SEED_fig_6666666_304729_peg_3496 or SEED_fig_6666666_304729_peg_3821 | -
GALURtex: D-galacturonate transport via diffusion (extracellular to periplasm) | D-Galacturonate [extracellular space] <=> D-Galacturonate [periplasm] | several | - | SEED_fig_6666666_304729_peg_1032 or SEED_fig_6666666_304729_peg_1778 or SEED_fig_6666666_304729_peg_3450 or SEED_fig_6666666_304729_peg_3496 or SEED_fig_6666666_304729_peg_3821 | -
GAMAN6Ptex: D-glucosamine 6-phosphate transport via diffusion (extracellular to periplasm) | D-Glucosamine 6-phosphate [extracellular space] <=> D-Glucosamine 6-phosphate [periplasm] | several | - | SEED_fig_6666666_304729_peg_3450 or SEED_fig_6666666_304729_peg_3496 or SEED_fig_6666666_304729_peg_3821 | -
GAMtex: D-glucosamine transport via diffusion (extracellular to periplasm) | D-Glucosamine [extracellular space] <=> D-Glucosamine [periplasm] | several | - | SEED_fig_6666666_304729_peg_3450 or SEED_fig_6666666_304729_peg_3496 or SEED_fig_6666666_304729_peg_3821 | -
GLCNtex: D-gluconate transport via diffusion (extracellular to periplasm) | D-Gluconate [extracellular space] <=> D-Gluconate [periplasm] | several | - | SEED_fig_6666666_304729_peg_3450 or SEED_fig_6666666_304729_peg_3496 or SEED_fig_6666666_304729_peg_3821 | -
GLCRtex: D-glucarate transport via diffusion (extracellular to periplasm) | D-Glucarate [extracellular space] <=> D-Glucarate [periplasm] | several | - | SEED_fig_6666666_304729_peg_3450 or SEED_fig_6666666_304729_peg_3496 or SEED_fig_6666666_304729_peg_3821 | -
GLCtex: Glucose transport via diffusion (extracellular to periplasm) | D-Glucose [extracellular space] <=> D-Glucose [periplasm] | several | - | SEED_fig_6666666_304729_peg_2411 or SEED_fig_6666666_304729_peg_3450 or SEED_fig_6666666_304729_peg_3496 or SEED_fig_6666666_304729_peg_3821 | -
GLCUR1Ptex: D-glucuronate 1-phosphate transport via diffusion (extracellular to periplasm) | D-Glucuronate 1-phosphate [extracellular space] <=> D-Glucuronate 1-phosphate [periplasm] | several | - | SEED_fig_6666666_304729_peg_3450 or SEED_fig_6666666_304729_peg_3496 or SEED_fig_6666666_304729_peg_3821 | -
GLCURtex: D-glucuronat transport via diffusion (extracellular to periplasm) | D-Glucuronate [extracellular space] <=> D-Glucuronate [periplasm] | several | - | SEED_fig_6666666_304729_peg_1032 or SEED_fig_6666666_304729_peg_1778 or SEED_fig_6666666_304729_peg_3450 or SEED_fig_6666666_304729_peg_3496 or SEED_fig_6666666_304729_peg_3821 | -
GLNtex: L-glutamine transport via diffusion (extracellular to periplasm) | L-Glutamine [extracellular space] <=> L-Glutamine [periplasm] | several | - | SEED_fig_6666666_304729_peg_3450 or SEED_fig_6666666_304729_peg_3496 or SEED_fig_6666666_304729_peg_3821 | -
GLUtex: L-glutamate transport via diffusion (extracellular to periplasm) | L-Glutamate [extracellular space] <=> L-Glutamate [periplasm] | several | - | SEED_fig_6666666_304729_peg_3450 or SEED_fig_6666666_304729_peg_3496 or SEED_fig_6666666_304729_peg_3821 | -
GLYALDtex: Glyceraldehyde transport via diffusion (extracellular to periplasm) | D-Glyceraldehyde [extracellular space] <=> D-Glyceraldehyde [periplasm] | several | - | SEED_fig_6666666_304729_peg_3450 or SEED_fig_6666666_304729_peg_3496 or SEED_fig_6666666_304729_peg_3821 | -